O-Antigen repeat unit biosynthesis - Corynebacterium urealyticum DSM 7109
KEGG pathway cur00542
Organism: Corynebacterium urealyticum DSM 7109 (Prokaryotes > Bacteria > Actinomycetota > Corynebacterium)
The steps and any description are KEGG's general ones. This genome's genes are matched to them by orthology.
Class: Metabolism > Glycan biosynthesis and metabolism

## Genes
  cu0708: UDP-GlcNAc:undecaprenyl-phosphate/decaprenyl-phosphate GlcNAc-1-phosphate transferase [K02851; EC 2.7.8.33, 2.7.8.35]
